Glutathione metabolism in an organism or community that the file does not name
Subsystem of model_pulcherrima_curado (saranicolesousa/S4WC), a genome-scale metabolic model of an organism or community that the file does not name. It holds 9 reactions and 8 genes.
The model file names no subsystems; reactions are grouped by the subsystem or pathway that their identifiers have in BiGG, VMH, KEGG or MetaCyc, so a group may be only a fragment of its pathway.

1. 5-oxo-L-proline amidohydrolase (ATP-hydrolysing) (3.5.2.9) (UF01787_C)
   5-oxo-L-prolinate + ATP(4-) + 2 H2O → ADP(3-) + L-glutamate + H+ + phosphate  (cytosol)
   Genes: QBM88653.1

2. L-glutamate:L-cysteine gamma-ligase (ADP-forming) (6.3.2.2) (UF02364_C)
   ATP(4-) + L-cysteine zwitterion + L-glutamate → ADP(3-) + L-gamma-glutamyl-L-cysteinate(1-) + H+ + phosphate  (cytosol)
   Genes: QBM86883.1

3. gamma-L-glutamyl-L-cysteine:glycine ligase (ADP-forming) (6.3.2.3) (UF02365_C)
   ATP(4-) + L-gamma-glutamyl-L-cysteinate(1-) + glycine zwitterion → ADP(3-) + reduced glutathione + phosphate  (cytosol)
   Genes: QBM86433.1

4. glutathione:hydrogen-peroxide oxidoreductase (1.11.1.9) (UF00317_C)
   2 reduced glutathione + hydrogen peroxide → oxidized glutathione + 2 H2O  (cytosol)
   Genes: QBM87822.1 or QBM87820.1

5. glutathione:NADP+ oxidoreductase (1.8.1.7) (UF00812_C)
   oxidized glutathione + H+ + NADPH(4-) → 2 reduced glutathione + NADP(3-)  (cytosol)
   Genes: QBM88174.1

6. Isocitrate:NADP+ oxidoreductase (decarboxylating) (1.1.1.42) (UF00251_C)
   isocitric acid + NADP(3-) → 2-oxoglutarate + CO2 + NADPH(4-)  (cytosol)
   Genes: QBM88316.1 or QBM87432.1

7. Isocitrate:NADP+ oxidoreductase (decarboxylating) (1.1.1.42) (UF00251_M)
   isocitric acid + NADP(3-) → 2-oxoglutarate + CO2 + NADPH(4-)  (mitochondrion)
   Genes: QBM88316.1 or QBM87432.1

8. glutathione:NADP+ oxidoreductase (1.8.1.7) (UF00812_M)
   oxidized glutathione + H+ + NADPH(4-) → 2 reduced glutathione + NADP(3-)  (mitochondrion)
   Genes: QBM88174.1

9. glutathione:hydrogen-peroxide oxidoreductase (1.11.1.9) (UF00317_M)
   2 reduced glutathione + hydrogen peroxide → oxidized glutathione + 2 H2O  (mitochondrion)
   Genes: QBM87822.1 or QBM87820.1

Genes: QBM88316.1, QBM87432.1, QBM87822.1, QBM87820.1, QBM88174.1, QBM86883.1, QBM86433.1, QBM88653.1